# Metabolic pathways - Stanieria sp. NIES-3757 (part 5 of 7)
KEGG pathway stan01100
Organism: Stanieria sp. NIES-3757 (Prokaryotes > Bacteria > Cyanobacteriota > Stanieria)
Projected from a reference pathway through KEGG orthologs, so not all of it need apply to this organism.

## Further reactions
  UDP-N-acetyl-alpha-D-glucosamine <=> UDP-3-O-(3-hydroxytetradecanoyl)-N-acetylglucosamine. (3R)-3-Hydroxytetradecanoyl-[acyl-carrier protein] + UDP-N-acetyl-alpha-D-glucosamine <=> Acyl-carrier protein + UDP-3-O-(3-hydroxytetradecanoyl)-N-acetylglucosamine (R04567, EC 2.3.1.129). Catalysed by UDP-N-acetylglucosamine acyltransferase: lpxA (STA3757_02930).
  UDP-3-O-(3-hydroxytetradecanoyl)-N-acetylglucosamine <=> UDP-3-O-(3-hydroxytetradecanoyl)-D-glucosamine. UDP-3-O-(3-hydroxytetradecanoyl)-N-acetylglucosamine + H2O <=> UDP-3-O-(3-hydroxytetradecanoyl)-D-glucosamine + Acetate (R04587, EC 3.5.1.108). Catalysed by UDP-3-O-[3-hydroxymyristoyl] N-acetylglucosamine deacetylase: lpxC (STA3757_02910).
  UDP-3-O-(3-hydroxytetradecanoyl)-D-glucosamine <=> UDP-2,3-bis(3-hydroxytetradecanoyl)glucosamine. UDP-3-O-(3-hydroxytetradecanoyl)-D-glucosamine + (3R)-3-Hydroxytetradecanoyl-[acyl-carrier protein] <=> UDP-2,3-bis(3-hydroxytetradecanoyl)glucosamine + Acyl-carrier protein (R04550, EC 2.3.1.191). Catalysed by UDP-3-O-[3-hydroxymyristoyl] glucosamine N-acyltransferase: STA3757_21440.
  UDP-2,3-bis(3-hydroxytetradecanoyl)glucosamine + Lipid X <=> Lipid A disaccharide. UDP-2,3-bis(3-hydroxytetradecanoyl)glucosamine + Lipid X <=> UDP + Lipid A disaccharide (R04606, EC 2.4.1.182). Catalysed by lipid-A-disaccharide synthase: lpxB (STA3757_02940).
  Uridine <=> alpha-D-Ribose 1-phosphate. Uridine + Orthophosphate <=> Uracil + alpha-D-Ribose 1-phosphate (R01876, EC 2.4.2.3). Catalysed by uridine phosphorylase: STA3757_07570.
  Chorismate <=> 4-Hydroxybenzoate. 4-Hydroxybenzoate + Pyruvate <=> Chorismate (R01302, EC 4.1.3.40). Catalysed by chorismate lyase: STA3757_19480.
  4-Hydroxybenzoate + all-trans-Polyprenyl diphosphate <=> 4-Hydroxy-3-polyprenylbenzoate. all-trans-Polyprenyl diphosphate + 4-Hydroxybenzoate <=> 4-Hydroxy-3-polyprenylbenzoate + Diphosphate (R05000, EC 2.5.1.39). Catalysed by 4-hydroxybenzoate polyprenyltransferase: STA3757_46940.
  4-Hydroxy-3-polyprenylbenzoate <=> 2-Polyprenylphenol. 2-Polyprenylphenol + CO2 <=> 4-Hydroxy-3-polyprenylbenzoate (R04985, EC 4.1.1.98). Catalysed by 4-hydroxy-3-polyprenylbenzoate decarboxylase: STA3757_04850; flavin prenyltransferase: STA3757_28260.
  2-Polyprenyl-6-methoxyphenol <=> 2-Methoxy-6-all-trans-polyprenyl-1,4-benzoquinol. 2-Polyprenyl-6-methoxyphenol + Oxygen <=> 2-Methoxy-6-all-trans-polyprenyl-1,4-benzoquinol + H2O (R12658, EC 1.14.13.-). Catalysed by 2-octaprenyl-6-methoxyphenol hydroxylase: STA3757_34120.
  N-Succinyl-2-L-amino-6-oxoheptanedioate <=> N-Succinyl-LL-2,6-diaminoheptanedioate. N-Succinyl-LL-2,6-diaminoheptanedioate + 2-Oxoglutarate <=> N-Succinyl-2-L-amino-6-oxoheptanedioate + L-Glutamate (R04475, EC 2.6.1.17). Catalysed by acetylornithine/N-succinyldiaminopimelate aminotransferase: STA3757_16140.
  L-Homocysteine <=> L-Methionine. 5-Methyltetrahydrofolate + L-Homocysteine <=> Tetrahydrofolate + L-Methionine (R00946, EC 2.1.1.13). Catalysed by 5-methyltetrahydrofolate--homocysteine methyltransferase: metH (STA3757_17310).
  Coproporphyrin III <=> Fe-coproporphyrin III. Fe-coproporphyrin III + 2 H+ <=> Coproporphyrin III + Fe2+ (R11329, EC 4.99.1.9). Catalysed by protoporphyrin/coproporphyrin ferrochelatase: STA3757_22010, STA3757_40790.
  L-Formylkynurenine <=> L-Kynurenine. L-Formylkynurenine + H2O <=> Formate + L-Kynurenine (R01959, EC 3.5.1.9). Catalysed by arylformamidase: STA3757_14190.
  Oxaloacetate + Propanoyl-CoA <=> 2-Methylcitrate. 2-Methylcitrate + CoA <=> Propanoyl-CoA + Oxaloacetate + H2O (R00931, EC 2.3.3.5). Catalysed by 2-methylcitrate synthase: STA3757_37650.
  (Z)-But-2-ene-1,2,3-tricarboxylate <=> (2S,3R)-3-Hydroxybutane-1,2,3-tricarboxylate. (2S,3R)-3-Hydroxybutane-1,2,3-tricarboxylate <=> (Z)-But-2-ene-1,2,3-tricarboxylate + H2O (R04425, EC 4.2.1.99). Catalysed by aconitate hydratase 2 / 2-methylisocitrate dehydratase: acnB.
  L-Leucine <=> 4-Methyl-2-oxopentanoate. L-Leucine + 2-Oxoglutarate <=> 4-Methyl-2-oxopentanoate + L-Glutamate (R01090, EC 2.6.1.42). Catalysed by branched-chain amino acid aminotransferase: ilvE.
  Oxaloacetate <=> L-Aspartate. L-Aspartate + 2-Oxoglutarate <=> Oxaloacetate + L-Glutamate (R00355, EC 2.6.1.1). Catalysed by aspartate aminotransferase: STA3757_04780.
  Anthraniloyl-CoA <=> 2-Methylquinolin-4-ol. Anthraniloyl-CoA + 2 Malonyl-CoA <=> 2-Methylquinolin-4-ol + 3 CO2 + 3 CoA (R12049, EC 2.3.1.-). Catalysed by acyl carrier protein: acpP (STA3757_44420).
  Indoleglycerol phosphate <=> Indole. Indoleglycerol phosphate <=> Indole + D-Glyceraldehyde 3-phosphate (R02340, EC 4.2.1.20). Catalysed by tryptophan synthase alpha chain: trpA; tryptophan synthase beta chain: trpB.
  Acetate <=> Acetyl phosphate. ATP + Acetate <=> ADP + Acetyl phosphate (R00315, EC 2.7.2.1). Catalysed by acetate kinase: STA3757_47860.
  Acetate <=> Acetyl-CoA. ATP + Acetate + CoA <=> AMP + Diphosphate + Acetyl-CoA (R00235, EC 6.2.1.1). Catalysed by acetyl-CoA synthetase: acsA (STA3757_23210), STA3757_35910.
  5,10-Methylenetetrahydrofolate <=> 5-Methyltetrahydrofolate. 5-Methyltetrahydrofolate + NAD+ <=> 5,10-Methylenetetrahydrofolate + NADH + H+ (R07168, EC 1.5.1.54). Catalysed by methylenetetrahydrofolate reductase (NADH): STA3757_25420.
  2-Oxo-3-hydroxy-4-phosphobutanoate <=> O-Phospho-4-hydroxy-L-threonine. O-Phospho-4-hydroxy-L-threonine + 2-Oxoglutarate <=> 2-Oxo-3-hydroxy-4-phosphobutanoate + L-Glutamate (R05085, EC 2.6.1.52). Catalysed by phosphoserine aminotransferase: STA3757_13720.
  3-Amino-2-oxopropyl phosphate <=> Pyridoxine phosphate. 3-Amino-2-oxopropyl phosphate + 1-Deoxy-D-xylulose 5-phosphate <=> Pyridoxine phosphate + Orthophosphate + 2 H2O (R05838, EC 2.6.99.2). Catalysed by pyridoxine 5-phosphate synthase: STA3757_12590.
  Pyridoxine phosphate <=> Pyridoxal phosphate. Pyridoxine phosphate + Oxygen <=> Hydrogen peroxide + Pyridoxal phosphate (R00278, EC 1.4.3.5). Catalysed by pyridoxamine 5'-phosphate oxidase: STA3757_07420, STA3757_37890, STA3757_43480.
  2-Dehydro-3-deoxy-6-phospho-D-gluconate <=> D-Glyceraldehyde 3-phosphate + Pyruvate (R05605, EC 4.1.2.14). Catalysed by 2-dehydro-3-deoxyphosphogluconate aldolase / (4S)-4-hydroxy-2-oxoglutarate aldolase: STA3757_28480.
  Thiamin monophosphate <=> Thiamine. Thiamin monophosphate + H2O <=> Thiamine + Orthophosphate (R02135, EC 3.1.3.100). Catalysed by ribosome biogenesis GTPase / thiamine phosphate phosphatase: STA3757_14430.
  5-Amino-6-(1-D-ribitylamino)uracil <=> 5-Amino-5-(4-hydroxybenzyl)-6-(D-ribitylimino)-5,6-dihydrouracil. 5-Amino-6-(1-D-ribitylamino)uracil + L-Tyrosine + S-Adenosyl-L-methionine <=> 5-Amino-5-(4-hydroxybenzyl)-6-(D-ribitylimino)-5,6-dihydrouracil + Iminoglycine + L-Methionine + 5'-Deoxyadenosine (R12161, EC 2.5.1.147). Catalysed by 5-amino-6-(D-ribitylamino)uracil---L-tyrosine 4-hydroxyphenyl transferase: STA3757_07450.
  5-Amino-5-(4-hydroxybenzyl)-6-(D-ribitylimino)-5,6-dihydrouracil <=> 7,8-Didemethyl-8-hydroxy-5-deazariboflavin. 5-Amino-5-(4-hydroxybenzyl)-6-(D-ribitylimino)-5,6-dihydrouracil + S-Adenosyl-L-methionine <=> 7,8-Didemethyl-8-hydroxy-5-deazariboflavin + Ammonia + L-Methionine + 5'-Deoxyadenosine (R12162, EC 4.3.1.32). Catalysed by 7,8-didemethyl-8-hydroxy-5-deazariboflavin synthase: STA3757_43920.
  7,8-Diaminononanoate <=> Dethiobiotin. ATP + 7,8-Diaminononanoate + CO2 <=> ADP + Orthophosphate + Dethiobiotin (R03182, EC 6.3.3.3). Catalysed by dethiobiotin synthetase: bioD.
  (S)-Allantoin <=> Allantoate. (S)-Allantoin + H2O <=> Allantoate (R02425, EC 3.5.2.5). Catalysed by allantoinase: STA3757_28390.
  L-Threonine <=> 2-Oxobutanoate. L-Threonine <=> 2-Oxobutanoate + Ammonia (R00996, EC 4.3.1.19). Catalysed by threonine dehydratase: ilvA (STA3757_35930), STA3757_48200.
  7,8-Dihydroneopterin 3'-triphosphate <=> 6-Pyruvoyltetrahydropterin. 7,8-Dihydroneopterin 3'-triphosphate <=> 6-Pyruvoyltetrahydropterin + Triphosphate (R04286, EC 4.2.3.12). Catalysed by 6-pyruvoyltetrahydropterin/6-carboxytetrahydropterin synthase: STA3757_15240, STA3757_23310.
  (2R)-O-Phospho-3-sulfolactate <=> (2R)-3-Sulfolactate. (2R)-O-Phospho-3-sulfolactate + H2O <=> (2R)-3-Sulfolactate + Orthophosphate (R05789, EC 3.1.3.71). Catalysed by 2-phosphosulfolactate phosphatase: STA3757_43790.
  L-Aspartate 4-semialdehyde <=> L-2,4-Diaminobutanoate. L-Glutamate + L-Aspartate 4-semialdehyde <=> 2-Oxoglutarate + L-2,4-Diaminobutanoate (R06977, EC 2.6.1.76). Catalysed by diaminobutyrate-2-oxoglutarate transaminase: ectB (STA3757_31040).
  3-Dehydrosphinganine <=> Sphinganine. Sphinganine + NADP+ <=> 3-Dehydrosphinganine + NADPH + H+ (R02978, EC 1.1.1.102). Catalysed by 3-dehydrosphinganine reductase: STA3757_25030.
  L-Serine <=> Pyruvate. L-Serine <=> Pyruvate + Ammonia (R00220, EC 4.3.1.19). Catalysed by threonine dehydratase: ilvA, STA3757_48200.
  D-Glucose 1-phosphate <=> CDP-glucose. CTP + D-Glucose 1-phosphate <=> Diphosphate + CDP-glucose (R00956, EC 2.7.7.33). Catalysed by glucose-1-phosphate cytidylyltransferase: STA3757_40080.
  CDP-3,6-dideoxy-D-glucose <=> CDP-3,6-dideoxy-D-mannose (R04266, EC 5.1.3.10). Catalysed by CDP-paratose 2-epimerase: STA3757_40270.
  L-Histidine <=> Hercynine. L-Histidine + 3 S-Adenosyl-L-methionine + H+ <=> Hercynine + 3 S-Adenosyl-L-homocysteine (R01169, EC 2.1.1.44). Catalysed by L-histidine Nalpha-methyltransferase: STA3757_33540.
  Decaprenol phosphate + UDP-N-acetyl-D-glucosamine <=> GlcNAc-pyrophosphoryldecaprenol. UDP-N-acetyl-D-glucosamine + Decaprenol phosphate <=> UMP + GlcNAc-pyrophosphoryldecaprenol (R12075, EC 2.7.8.35). Catalysed by UDP-GlcNAc:undecaprenyl-phosphate/decaprenyl-phosphate GlcNAc-1-phosphate transferase: STA3757_31760.
  1D-myo-Inositol 3-phosphate <=> myo-Inositol. 1D-myo-Inositol 3-phosphate + H2O <=> myo-Inositol + Orthophosphate (R01187, EC 3.1.3.25). Catalysed by myo-inositol-1(or 4)-monophosphatase: STA3757_08580, STA3757_37050.
  N-Acetylputrescine <=> N4-Acetylaminobutanal. N-Acetylputrescine + H2O + Oxygen <=> N4-Acetylaminobutanal + Ammonia + Hydrogen peroxide (R04025, EC 1.4.3.4). Catalysed by monoamine oxidase: STA3757_07750.
  (S)-1-Pyrroline-5-carboxylate <=> L-Proline. L-Proline + NAD+ <=> (S)-1-Pyrroline-5-carboxylate + NADH + H+ (R01248, EC 1.5.1.2). Catalysed by pyrroline-5-carboxylate reductase: STA3757_32880.
  1,6-Anhydro-N-acetyl-beta-muramate <=> N-Acetylmuramic acid 6-phosphate. ATP + 1,6-Anhydro-N-acetyl-beta-muramate + H2O <=> ADP + N-Acetylmuramic acid 6-phosphate (R12755, EC 2.7.1.170). Catalysed by anhydro-N-acetylmuramic acid kinase: STA3757_14610.
  Prephenate <=> 3-(4-Hydroxyphenyl)pyruvate. Prephenate + NAD+ <=> 3-(4-Hydroxyphenyl)pyruvate + CO2 + NADH + H+ (R01728, EC 1.3.1.12). Catalysed by chorismate mutase / prephenate dehydrogenase: STA3757_22300.
  Succinate semialdehyde <=> Succinate. Succinate semialdehyde + NAD+ + H2O <=> Succinate + NADH + H+ (R00713, EC 1.2.1.16). Catalysed by succinate-semialdehyde dehydrogenase / glutarate-semialdehyde dehydrogenase: STA3757_06840.
  Succinate semialdehyde <=> Succinate. Succinate semialdehyde + NADP+ + H2O <=> Succinate + NADPH + H+ (R00714, EC 1.2.1.16, 1.2.1.79). Catalysed by succinate-semialdehyde dehydrogenase / glutarate-semialdehyde dehydrogenase: STA3757_06840.
  L-Arogenate <=> L-Tyrosine. L-Arogenate + NADP+ <=> L-Tyrosine + CO2 + NADPH + H+ (R00733, EC 1.3.1.78). Catalysed by arogenate dehydrogenase (NADP+): STA3757_37290.
  Phosphatidate <=> CDP-diacylglycerol. CTP + Phosphatidate <=> Diphosphate + CDP-diacylglycerol (R01799, EC 2.7.7.41). Catalysed by phosphatidate cytidylyltransferase: STA3757_10120.
  L-Arogenate <=> L-Phenylalanine. L-Arogenate <=> L-Phenylalanine + H2O + CO2 (R00691, EC 4.2.1.51). Catalysed by prephenate dehydratase: STA3757_00250.
  UDP-glucuronate <=> UDP-D-xylose. UDP-glucuronate <=> UDP-D-xylose + CO2 (R01384, EC 4.1.1.35). Catalysed by UDP-glucuronate decarboxylase: STA3757_07460.
  UDP-glucose <=> UDP-6-sulfoquinovose. UDP-glucose + Sulfite <=> UDP-6-sulfoquinovose + H2O (R05775, EC 3.13.1.1). Catalysed by UDP-sulfoquinovose synthase: STA3757_42750.
  2-Methyl-6-solanyl-1,4-benzoquinol <=> Plastoquinol-9. S-Adenosyl-L-methionine + 2-Methyl-6-solanyl-1,4-benzoquinol <=> S-Adenosyl-L-homocysteine + Plastoquinol-9 (R10709, EC 2.1.1.295). Catalysed by MPBQ/MSBQ methyltransferase: STA3757_03790.
  UDP-N-acetyl-alpha-D-glucosamine <=> UDP-N-acetyl-D-mannosamine (R00420, EC 5.1.3.14). Catalysed by UDP-N-acetylglucosamine 2-epimerase (non-hydrolysing): STA3757_18630.
  Hexadecanoic acid <=> Palmitoyl-CoA. ATP + Hexadecanoic acid + CoA <=> AMP + Palmitoyl-CoA + Diphosphate (R01280, EC 6.2.1.3). Catalysed by long-chain-fatty-acid---CoA ligase: STA3757_22260, STA3757_43360.
  Ubiquinone + NADH + H+ => Ubiquinol + NAD+. Ubiquinone + NADH + H+ + 4 H+ <=> Ubiquinol + NAD+ + 4 H+ (R11945, EC 7.1.1.2). Catalysed by NAD(P)H-quinone oxidoreductase subunit 1: ndhA (STA3757_35500); NAD(P)H-quinone oxidoreductase subunit 2: STA3757_21780; NAD(P)H-quinone oxidoreductase subunit 3: STA3757_29010; NAD(P)H-quinone oxidoreductase subunit 4: ndhD3 (STA3757_01900), ndhD1 (STA3757_02530), ndhD2 (STA3757_04020), ndhD4 (STA3757_22780), ndhD (STA3757_32750); NAD(P)H-quinone oxidoreductase subunit 4L: STA3757_35470; NAD(P)H-quinone oxidoreductase subunit 5: STA3757_01880, STA3757_22790, ndhF1 (STA3757_42110); NAD(P)H-quinone oxidoreductase subunit 6: ndhG (STA3757_35480); NAD(P)H-quinone oxidoreductase subunit H: STA3757_18310; NAD(P)H-quinone oxidoreductase subunit I: ndhI (STA3757_35490); NAD(P)H-quinone oxidoreductase subunit J: STA3757_28990; NAD(P)H-quinone oxidoreductase subunit K: STA3757_29000; NAD(P)H-quinone oxidoreductase subunit L: STA3757_22590; NAD(P)H-quinone oxidoreductase subunit M: STA3757_29910; NAD(P)H-quinone oxidoreductase subunit N: STA3757_44920; bidirectional [NiFe] hydrogenase diaphorase subunit: STA3757_00110; bidirectional [NiFe] hydrogenase diaphorase subunit: STA3757_00100; bidirectional [NiFe] hydrogenase diaphorase subunit: STA3757_00090.
  D-Ribose 5-phosphate <=> 5-Phospho-alpha-D-ribose 1-diphosphate. ATP + D-Ribose 5-phosphate <=> AMP + 5-Phospho-alpha-D-ribose 1-diphosphate (R01049, EC 2.7.6.1). Catalysed by ribose-phosphate pyrophosphokinase: STA3757_20970.
  Plastoquinol + Oxidized plastocyanin => Plastoquinone + Reduced plastocyanin. Plastoquinol + 2 Oxidized plastocyanin + 2 H+ <=> Plastoquinone + 2 Reduced plastocyanin + 4 H+ (R03817, EC 7.1.1.6). Catalysed by cytochrome b6-f complex iron-sulfur subunit: STA3757_02820, petC (STA3757_10490).
  Plastoquinone + H2O => Plastoquinol + Oxygen. 2 H2O + 2 Plastoquinone + 4 hn <=> Oxygen + 2 Plastoquinol (R09503, EC 1.10.3.9). Catalysed by photosystem II P680 reaction center D1 protein: psbA (STA3757_23390), psbA3_1 (STA3757_40700), psbA3_2 (STA3757_43660), psbA3_3 (STA3757_43930), psbA3_4 (STA3757_45140), psbA4 (STA3757_46560); photosystem II P680 reaction center D2 protein: STA3757_03190, STA3757_14470.
  Reduced plastocyanin + Oxidized ferredoxin => Oxidized plastocyanin + Reduced ferredoxin. Reduced plastocyanin + Oxidized ferredoxin + hn <=> Oxidized plastocyanin + Reduced ferredoxin (R09542, EC 1.97.1.12). Catalysed by photosystem I P700 chlorophyll a apoprotein A1: psaA (STA3757_34410); photosystem I P700 chlorophyll a apoprotein A2: STA3757_34400; photosystem I iron-sulfur center: STA3757_21270.
  2-Oxoadipate <=> Glutaryl-CoA. 2-Oxoadipate + CoA + NAD+ <=> Glutaryl-CoA + CO2 + NADH + H+ (R01933, EC 1.2.1.-). Catalysed by dihydrolipoyl dehydrogenase: STA3757_23280.
  Malonyl-[acyl-carrier protein] + Hexadecanoyl-[acp] <=> 3-Oxostearoyl-[acp]. Hexadecanoyl-[acp] + Malonyl-[acyl-carrier protein] <=> 3-Oxostearoyl-[acp] + Acyl-carrier protein + CO2 (R07762, EC 2.3.1.179). Catalysed by 3-oxoacyl-[acyl-carrier-protein] synthase II: STA3757_03220, STA3757_44430.
  3-Oxostearoyl-[acp] <=> (3R)-3-Hydroxyoctadecanoyl-[acyl-carrier protein]. 3-Oxostearoyl-[acp] + NADPH + H+ <=> (3R)-3-Hydroxyoctadecanoyl-[acyl-carrier protein] + NADP+ (R07763, EC 1.1.1.100). Catalysed by 3-oxoacyl-[acyl-carrier protein] reductase: fabG.
  (3R)-3-Hydroxyoctadecanoyl-[acyl-carrier protein] <=> (2E)-Octadecenoyl-[acp]. (3R)-3-Hydroxyoctadecanoyl-[acyl-carrier protein] <=> (2E)-Octadecenoyl-[acp] + H2O (R07764, EC 2.3.1.-, 4.2.1.-). Catalysed by 3-hydroxyacyl-[acyl-carrier-protein] dehydratase: STA3757_02920.
  (2E)-Octadecenoyl-[acp] <=> Octadecanoyl-[acyl-carrier protein]. (2E)-Octadecenoyl-[acp] + NADH + H+ <=> Octadecanoyl-[acyl-carrier protein] + NAD+ (R07765, EC 1.3.1.9). Catalysed by enoyl-[acyl-carrier protein] reductase I: envM.
  Octanoic acid <=> [Lipoyl-carrier protein E2]-N6-octanoyl-L-lysine. ATP + Octanoic acid + Lipoyl-carrier protein E2 <=> [Lipoyl-carrier protein E2]-N6-octanoyl-L-lysine + AMP + Diphosphate (R12429, EC 6.3.1.20). Catalysed by lipoate---protein ligase: STA3757_45620.
  Retinol <=> Retinal. Retinol + NAD+ <=> Retinal + NADH + H+ (R02124, EC 1.1.1.1). Catalysed by S-(hydroxymethyl)glutathione dehydrogenase / alcohol dehydrogenase: STA3757_09800; alcohol dehydrogenase, propanol-preferring: STA3757_04750.
  beta-Carotene <=> Echinenone (R12179). Catalysed by beta-carotene ketolase (CrtO type): STA3757_32180, STA3757_47920.
  Echinenone <=> Canthaxanthin (R12180). Catalysed by beta-carotene ketolase (CrtO type): STA3757_32180, STA3757_47920.
  CoA <=> Acyl-carrier protein. CoA + Apo-[acyl-carrier protein] <=> Adenosine 3',5'-bisphosphate + Acyl-carrier protein (R01625, EC 2.7.8.-). Catalysed by 4'-phosphopantetheinyl transferase: STA3757_37330.
  Acyl-carrier protein <=> Pantetheine 4'-phosphate. Acyl-carrier protein + H2O <=> Pantetheine 4'-phosphate + Apo-[acyl-carrier protein] (R01623, EC 3.1.4.14). Catalysed by acyl carrier protein phosphodiesterase: STA3757_03560.
  2,5-Dichloro-4-oxohex-2-enedioate <=> 2,5-Dichloro-carboxymethylenebut-2-en-4-olide. 2,5-Dichloro-carboxymethylenebut-2-en-4-olide + H2O <=> 2,5-Dichloro-4-oxohex-2-enedioate (R06835, EC 3.1.1.45). Catalysed by carboxymethylenebutenolidase: STA3757_03070, STA3757_29480, STA3757_29890.
  Fumarate <=> L-Aspartate. L-Aspartate <=> Fumarate + Ammonia (R00490, EC 4.3.1.1). Catalysed by aspartate ammonia-lyase: aspA (STA3757_01180).
  L-Glutamate <=> L-Glutamine. L-Glutamine + H2O <=> L-Glutamate + Ammonia (R00256, EC 3.5.1.2, 6.3.5.5). Catalysed by glutaminase: STA3757_24100; carbamoyl-phosphate synthase large subunit: STA3757_46670; carbamoyl-phosphate synthase small subunit: STA3757_20800; phosphoribosylformylglycinamidine synthase subunit PurQ / glutaminase: STA3757_39730.
  L-Glutamate <=> D-Glutamate (R00260, EC 5.1.1.3). Catalysed by glutamate racemase: STA3757_20040.
  2-Oxoglutarate <=> L-Glutamate. 2 L-Glutamate + NADP+ <=> L-Glutamine + 2-Oxoglutarate + NADPH + H+ (R00114, EC 1.4.1.13). Catalysed by glutamate synthase (NADPH) small chain: STA3757_02310.
  L-Glutamate <=> (S)-1-Pyrroline-5-carboxylate. (S)-1-Pyrroline-5-carboxylate + NAD+ + 2 H2O <=> L-Glutamate + NADH + H+ (R00707, EC 1.2.1.88). Catalysed by RHH-type transcriptional regulator, proline utilization regulon repressor / proline dehydrogenase / delta 1-pyrroline-5-carboxylate dehydrogenase: putA.
  (4R)-4-Hydroxy-2-oxoglutarate <=> L-erythro-4-Hydroxyglutamate. L-erythro-4-Hydroxyglutamate + 2-Oxoglutarate <=> (4R)-4-Hydroxy-2-oxoglutarate + L-Glutamate (R05052, EC 2.6.1.1). Catalysed by aspartate aminotransferase: STA3757_04780.
  L-erythro-4-Hydroxyglutamate <=> L-1-Pyrroline-3-hydroxy-5-carboxylate. L-1-Pyrroline-3-hydroxy-5-carboxylate + NAD+ + 2 H2O <=> L-erythro-4-Hydroxyglutamate + NADH + H+ (R04444, EC 1.2.1.88). Catalysed by RHH-type transcriptional regulator, proline utilization regulon repressor / proline dehydrogenase / delta 1-pyrroline-5-carboxylate dehydrogenase: putA.
  L-erythro-4-Hydroxyglutamate <=> L-1-Pyrroline-3-hydroxy-5-carboxylate. L-1-Pyrroline-3-hydroxy-5-carboxylate + NADP+ + 2 H2O <=> L-erythro-4-Hydroxyglutamate + NADPH + H+ (R04445, EC 1.2.1.88). Catalysed by RHH-type transcriptional regulator, proline utilization regulon repressor / proline dehydrogenase / delta 1-pyrroline-5-carboxylate dehydrogenase: putA.
  L-erythro-4-Hydroxyglutamate <=> L-4-Hydroxyglutamate semialdehyde. L-erythro-4-Hydroxyglutamate + NADH + H+ <=> L-4-Hydroxyglutamate semialdehyde + NAD+ + H2O (R05051, EC 1.2.1.88). Catalysed by RHH-type transcriptional regulator, proline utilization regulon repressor / proline dehydrogenase / delta 1-pyrroline-5-carboxylate dehydrogenase: putA.
  Glyoxylate <=> Glycolate. Glycolate + Acceptor <=> Glyoxylate + Reduced acceptor (R00476, EC 1.1.99.14). Catalysed by glycolate dehydrogenase FAD-linked subunit: STA3757_13550; glycolate dehydrogenase FAD-binding subunit: STA3757_29220; glycolate dehydrogenase iron-sulfur subunit: STA3757_29230.
  L-Serine + Glyoxylate <=> Glycine + Hydroxypyruvate. L-Serine + Pyruvate <=> Hydroxypyruvate + L-Alanine (R00585, EC 2.6.1.51). Catalysed by alanine-glyoxylate transaminase / serine-glyoxylate transaminase / serine-pyruvate transaminase: STA3757_26280.
  Glycine <=> L-2-Amino-3-oxobutanoic acid. Acetyl-CoA + Glycine <=> CoA + L-2-Amino-3-oxobutanoic acid (R00371, EC 2.3.1.29). Catalysed by glycine C-acetyltransferase: bioF-1 (STA3757_35940).
  Ammonia <=> Hydroxylamine. Ammonia + NAD+ + H2O <=> Hydroxylamine + NADH + H+ (R00143, EC 1.7.99.1). Catalysed by hydroxylamine reductase: STA3757_08410.
  Acetate <=> Acetyl adenylate. ATP + Acetate <=> Diphosphate + Acetyl adenylate (R00316, EC 6.2.1.1). Catalysed by acetyl-CoA synthetase: acsA, STA3757_35910.
  Acetyl adenylate <=> Acetyl-CoA. Acetyl adenylate + CoA <=> AMP + Acetyl-CoA (R00236, EC 6.2.1.1). Catalysed by acetyl-CoA synthetase: acsA, STA3757_35910.
  Acetyl phosphate <=> Acetate. Acetyl phosphate + H2O <=> Acetate + Orthophosphate (R00317, EC 3.6.1.7). Catalysed by acylphosphatase: STA3757_17400.
  Pyruvate <=> (R)-Lactate. (R)-Lactate + NAD+ <=> Pyruvate + NADH + H+ (R00704, EC 1.1.1.28). Catalysed by D-lactate dehydrogenase: STA3757_04870.
  L-Cysteate <=> 3-Sulfopyruvate. L-Cysteate + 2-Oxoglutarate <=> 3-Sulfopyruvate + L-Glutamate (R02433, EC 2.6.1.1). Catalysed by aspartate aminotransferase: STA3757_04780.
  D-Alanine <=> D-Alanyl-D-alanine. ATP + 2 D-Alanine <=> ADP + Orthophosphate + D-Alanyl-D-alanine (R01150, EC 6.3.2.4). Catalysed by D-alanine-D-alanine ligase: STA3757_01260, ddl (STA3757_10690).
  Pyruvate <=> Mercaptopyruvate. Mercaptopyruvate + Thioredoxin <=> Hydrogen sulfide + Pyruvate + Thioredoxin disulfide (R03105, EC 2.8.1.2). Catalysed by thiosulfate/3-mercaptopyruvate sulfurtransferase: STA3757_32140.
  3-Sulfinylpyruvate <=> 3-Sulfino-L-alanine. 3-Sulfino-L-alanine + 2-Oxoglutarate <=> 3-Sulfinylpyruvate + L-Glutamate (R02619, EC 2.6.1.1). Catalysed by aspartate aminotransferase: STA3757_04780.
  L-Cysteine + [Enzyme]-cysteine <=> [Enzyme]-S-sulfanylcysteine. [Enzyme]-cysteine + L-Cysteine <=> [Enzyme]-S-sulfanylcysteine + L-Alanine (R07460, EC 2.8.1.7). Catalysed by cysteine desulfurase: STA3757_00210, STA3757_10020.
  Mercaptopyruvate <=> L-Cysteine. L-Cysteine + 2-Oxoglutarate <=> Mercaptopyruvate + Glutamate (R00896, EC 2.6.1.1). Catalysed by aspartate aminotransferase: STA3757_04780.
  Phosphoenolpyruvate <=> Pyruvate. Nucleoside triphosphate + Pyruvate <=> NDP + Phosphoenolpyruvate (R02320, EC 2.7.1.40). Catalysed by pyruvate kinase: STA3757_10520, STA3757_48220.
  Oxaloacetate <=> L-Aspartate. L-Aspartate + H2O + Oxygen <=> Oxaloacetate + Ammonia + Hydrogen peroxide (R00357, EC 1.4.3.16). Catalysed by L-aspartate oxidase: STA3757_37990.
  Glyoxylate <=> Glycolate. Glycolate + NAD+ <=> Glyoxylate + NADH + H+ (R00717, EC 1.1.1.26). Catalysed by glyoxylate reductase: STA3757_17980.
  2-Oxoglutarate <=> Succinyl-CoA. 2-Oxoglutarate + CoA + NAD+ <=> Succinyl-CoA + CO2 + NADH + H+ (R08549, EC 1.2.1.105). Catalysed by dihydrolipoyl dehydrogenase: STA3757_23280.
  D-Glutamate <=> D-Glutamine. D-Glutamine + H2O <=> D-Glutamate + Ammonia (R01579, EC 3.5.1.2). Catalysed by glutaminase: STA3757_24100; phosphoribosylformylglycinamidine synthase subunit PurQ / glutaminase: STA3757_39730.
  trans,trans-Farnesyl diphosphate <=> Squalene. 2 trans,trans-Farnesyl diphosphate + NADPH + H+ <=> Squalene + 2 Diphosphate + NADP+ (R06223, EC 2.5.1.21). Catalysed by farnesyl-diphosphate farnesyltransferase: STA3757_45920.
  (S)-3-Hydroxyisobutyrate <=> (S)-Methylmalonate semialdehyde. (S)-3-Hydroxyisobutyrate + NAD+ <=> (S)-Methylmalonate semialdehyde + NADH + H+ (R05066, EC 1.1.1.31). Catalysed by 3-hydroxyisobutyrate dehydrogenase: STA3757_30040.
  Phenylpyruvate <=> 2-Hydroxyphenylacetate. Phenylpyruvate + Oxygen <=> 2-Hydroxyphenylacetate + CO2 (R01372, EC 1.13.11.27). Catalysed by 4-hydroxyphenylpyruvate dioxygenase: STA3757_20900, STA3757_35980.
  Phenylpyruvate <=> 2-Hydroxy-3-phenylpropenoate (R01378, EC 5.3.2.1). Catalysed by phenylpyruvate tautomerase: STA3757_23340.
  3-(4-Hydroxyphenyl)pyruvate <=> 2-Hydroxy-3-(4-hydroxyphenyl)propenoate (R03342, EC 5.3.2.1). Catalysed by phenylpyruvate tautomerase: STA3757_23340.
  (S)-4-Hydroxymandelate <=> 4-Hydroxyphenylglyoxylate. (S)-4-Hydroxymandelate + Oxygen <=> 4-Hydroxyphenylglyoxylate + Hydrogen peroxide (R06633, EC 1.1.3.46). Catalysed by 4-hydroxymandelate oxidase: STA3757_22630.
  Mandelonitrile <=> Prunasin. Prunasin + H2O <=> Mandelonitrile + D-Glucose (R02558, EC 3.2.1.21). Catalysed by beta-glucosidase: STA3757_47740; beta-glucosidase: STA3757_07390.
  Prunasin <=> Amygdalin. Prunasin + D-Glucose <=> Amygdalin + H2O (R02985, EC 3.2.1.21). Catalysed by beta-glucosidase: STA3757_47740; beta-glucosidase: STA3757_07390.
  Quercetin <=> Isoquercitrin. Isoquercitrin + H2O <=> Quercetin + beta-D-Glucose (R13065, EC 3.2.1.21). Catalysed by beta-glucosidase: STA3757_47740; beta-glucosidase: STA3757_07390.
  Itaconate <=> Itaconyl-CoA. ATP + Itaconate + CoA <=> ADP + Orthophosphate + Itaconyl-CoA (R02404, EC 6.2.1.5). Catalysed by succinyl-CoA synthetase alpha subunit: STA3757_26490; succinyl-CoA synthetase beta subunit: STA3757_26500.
  D-Fructose 6-phosphate <=> D-Fructose 1,6-bisphosphate. Diphosphate + D-Fructose 6-phosphate <=> Orthophosphate + D-Fructose 1,6-bisphosphate (R00764, EC 2.7.1.90). Catalysed by ATP-dependent phosphofructokinase / diphosphate-dependent phosphofructokinase: STA3757_16360.
  D-Ribulose 5-phosphate <=> D-Ribulose. ATP + D-Ribulose <=> ADP + D-Ribulose 5-phosphate (R01526, EC 2.7.1.47). Catalysed by D-ribulokinase: STA3757_19430.
  GTP <=> Guanosine 3'-diphosphate 5'-triphosphate. ATP + GTP <=> AMP + Guanosine 3'-diphosphate 5'-triphosphate (R00429, EC 2.7.6.5). Catalysed by GTP diphosphokinase / guanosine-3',5'-bis(diphosphate) 3'-diphosphatase: STA3757_31790.
  Guanosine 3'-diphosphate 5'-triphosphate <=> Guanosine 3',5'-bis(diphosphate). Guanosine 3'-diphosphate 5'-triphosphate + H2O <=> Guanosine 3',5'-bis(diphosphate) + Orthophosphate (R03409, EC 3.6.1.11, 3.6.1.40). Catalysed by exopolyphosphatase / guanosine-5'-triphosphate,3'-diphosphate pyrophosphatase: STA3757_03670.
  Guanosine 3',5'-bis(diphosphate) <=> GDP. Guanosine 3',5'-bis(diphosphate) + H2O <=> GDP + Diphosphate (R00336, EC 3.1.7.2). Catalysed by GTP diphosphokinase / guanosine-3',5'-bis(diphosphate) 3'-diphosphatase: STA3757_31790.
  GDP <=> GTP. GTP + Pyruvate <=> GDP + Phosphoenolpyruvate (R00430, EC 2.7.1.40). Catalysed by pyruvate kinase: STA3757_10520, STA3757_48220.
  GTP <=> 3',5'-Cyclic GMP. GTP <=> 3',5'-Cyclic GMP + Diphosphate (R00434, EC 4.6.1.1). Catalysed by adenylate cyclase: cyaA (STA3757_22950), STA3757_42830, STA3757_47260.
  Xanthosine 5'-phosphate <=> Xanthosine. Xanthosine 5'-phosphate + H2O <=> Xanthosine + Orthophosphate (R02719, EC 3.1.3.5). Catalysed by 5'/3'-nucleotidase: STA3757_43760, STA3757_48260; 5'-nucleotidase / UDP-sugar diphosphatase: STA3757_28910.
  dGTP <=> dGMP. dGTP + H2O <=> dGMP + Diphosphate (R01855, EC 3.6.1.-). Catalysed by XTP/dITP diphosphohydrolase: STA3757_09070.
  dGTP <=> Deoxyguanosine. dGTP + H2O <=> Deoxyguanosine + Triphosphate (R01856, EC 3.1.5.1). Catalysed by dGTPase: STA3757_46510.
  Deoxyguanosine <=> dGMP. dGMP + H2O <=> Deoxyguanosine + Orthophosphate (R01968, EC 3.1.3.5). Catalysed by 5'/3'-nucleotidase: STA3757_43760, STA3757_48260; 5'-nucleotidase / UDP-sugar diphosphatase: STA3757_28910.
  Tetrahydrofolate <=> 10-Formyltetrahydrofolate. 10-Formyltetrahydrofolate + H2O <=> Formate + Tetrahydrofolate (R00944, EC 3.5.1.10). Catalysed by formyltetrahydrofolate deformylase: STA3757_46770.
  Folinic acid <=> 5,10-Methenyltetrahydrofolate. ATP + Folinic acid + H+ <=> ADP + Orthophosphate + 5,10-Methenyltetrahydrofolate (R02301, EC 6.3.3.2). Catalysed by 5-formyltetrahydrofolate cyclo-ligase: STA3757_15580.
  Tetrahydrofolate <=> 10-Formyltetrahydrofolate. L-Methionyl-tRNA + 10-Formyltetrahydrofolate <=> Tetrahydrofolate + N-Formylmethionyl-tRNA (R03940, EC 2.1.2.9). Catalysed by methionyl-tRNA formyltransferase: STA3757_44380.
